Glyoxylate and dicarboxylate metabolism in Parabacteroides johnsonii
Subsystem of 387661.0 (lanl/friendlyNets), a genome-scale metabolic model of Parabacteroides johnsonii. It holds 8 reactions and 7 genes.
The model file names no subsystems; reactions are grouped by the subsystem or pathway that their identifiers have in BiGG, VMH, KEGG or MetaCyc, so a group may be only a fragment of its pathway.

1. hydroxypyruvate aldose-ketose-isomerase (rxn01015_c0), EC 5.3.1.22
   Hydroxypyruvate <=> Tartronate semialdehyde  (cytosol)
   Genes: UEA90198.1

2. glycolaldehyde:NAD+ oxidoreductase (rxn00979_c0), EC 1.2.1.21
   H2O + NAD + Glycolaldehyde => NADH + 2 H+ + Glycolate  (cytosol)
   Genes: UEA91994.1

3. Glycolate:NADP+ oxidoreductase (rxn00324_c0), EC 1.1.1.26, 1.1.1.79
   Glycolate + NADP <=> Glyoxalate + NADPH + H+  (cytosol)
   Genes: UEA92407.1 or UEA90101.1 or UEA92407.1 or UEA90101.1

4. Glycolate:NAD+ oxidoreductase (rxn00512_c0), EC 1.1.1.26, 1.1.1.29, 1.1.99.14
   NAD + Glycolate <=> NADH + Glyoxalate + H+  (cytosol)
   Genes: UEA92407.1 or UEA90101.1

5. 4-hydroxy-2-oxoglutarate glyoxylate-lyase (pyruvate-forming) (rxn00328_c0), EC 4.1.3.16, 4.1.3.42
   4-Hydroxy-2-oxoglutarate <=> Pyruvate + Glyoxalate  (cytosol)
   Genes: UEA89993.1 and UEA89993.1

6. glyoxylate carboxy-lyase (dimerizing; tartronate-semialdehyde-forming) (rxn00010_c0), EC 4.1.1.47
   2 Glyoxalate + H+ => CO2 + Tartronate semialdehyde  (cytosol)

7. hydrogen-peroxide:hydrogen-peroxide oxidoreductase (rxn00006_c0), EC 1.11.1.21, 1.11.1.6
   2 H2O + O2 => 2 H2O2  (cytosol)
   Genes: UEA92213.1

8. 2-Phosphoglycolate phosphohydrolase (rxn00980_c0), EC 3.1.3.18
   2-Phosphoglycolate + H2O => Phosphate + Glycolate  (cytosol)
   Genes: UEA89433.1